Path2Models BMID000000140331: Riboflavin metabolism
Organism: Streptobacillus moniliformis (strain ATCC 14647 / DSM 12112 / NCTC 10651 / 9901)
5 reactions and 3 genes.
The model assigns no subsystems; reactions are grouped by the KEGG pathway of their KEGG reaction, so a group may be only a fragment of its pathway. Arrows are two-way because the pipeline did not curate directions.

1. ATP:FMN adenylyltransferase (MNXR55426_i), EC 2.7.7.2
   H(+) + ATP + flavin mononucleotide ⇌ diphosphate(3-) + FAD  (intracellular)
   Genes: ribF

2. riboflavin-5-phosphate phosphohydrolase (acid optimum) (MNXR54973_i), EC 3.1.3.-, 3.1.3.2
   H2O + flavin mononucleotide ⇌ riboflavin + phosphate  (intracellular)
   Genes: aphA

3. ATP:riboflavin 5'-phosphotransferase (MNXR55877_i), EC 2.7.1.26
   H(+) + flavin mononucleotide + ADP ⇌ riboflavin + ATP  (intracellular)
   Genes: ribF

4. CTP:riboflavin 5'-phosphotransferase (MNXR57281_i), EC 2.7.1.161
   H(+) + CDP + flavin mononucleotide ⇌ riboflavin + CTP(3-)  (intracellular)
   Genes: ribF

5. FMNH2:NAD+ oxidoreductase (MNXR55427_i), EC 1.5.1.-, 1.5.1.29, 1.5.1.39, 1.5.1.41, 1.5.1.42
   2 H(+) + NADH(2-) + flavin mononucleotide ⇌ FMNH2 + NAD(+)  (intracellular)
   Genes: MetaCyc_GHY8_1444_MONOMER

Genes: ribF, aphA, MetaCyc_GHY8_1444_MONOMER